Membrane Lipid Metabolism in Granulicatella elegans ATCC 700633
Subsystem of EMBL GEMs Granulicatella elegans ATCC 700633, a genome-scale metabolic model of Granulicatella elegans ATCC 700633. It holds 17 reactions and 8 genes.
The model file names no subsystems; reactions are grouped by the subsystem or pathway that their identifiers have in BiGG, VMH, KEGG or MetaCyc, so a group may be only a fragment of its pathway.

1. Acetyl-CoA C-acetyltransferase (ACACT1r), EC 2.3.1.9
   2 Acetyl-CoA ⇌ Acetoacetyl-CoA + CoA  (cytosol)

2. Acetyl-CoA C-acyltransferase (butanoyl-CoA) (r) (ACACT2r), EC 2.3.1.9
   Acetyl-CoA + Butanoyl-CoA ⇌ 3-Oxohexanoyl-CoA + CoA  (cytosol)

3. 3-hydroxyacyl-CoA dehydrogenase (3-oxohexanoyl-CoA) (HACD2), EC 1.1.1.35
   3-Oxohexanoyl-CoA + H+ + NADH ⇌ (S)-3-Hydroxyhexanoyl-CoA + NAD+  (cytosol)

4. 3-hydroxyacyl-CoA dehydratase (3-hydroxyhexanoyl-CoA) (ECOAH2), EC 4.2.1.74
   (S)-3-Hydroxyhexanoyl-CoA ⇌ H2O + Trans-Hex-2-enoyl-CoA  (cytosol)

5. Acyl-CoA dehydrogenase (hexanoyl-CoA) (ACOAD2f), EC 1.3.99.3
   FAD + Hexanoyl-CoA (n-C6:0CoA) ⇌ FADH2 + Trans-Hex-2-enoyl-CoA  (cytosol)

6. Acetyl-CoA C-acyltransferase (hexanoyl-CoA) (r) (ACACT3r), EC 2.3.1.9
   Acetyl-CoA + Hexanoyl-CoA (n-C6:0CoA) ⇌ 3-Oxooctanoyl-CoA + CoA  (cytosol)

7. 3-hydroxyacyl-CoA dehydrogenase (3-oxooctanoyl-CoA) (HACD3), EC 1.1.1.35
   3-Oxooctanoyl-CoA + H+ + NADH ⇌ (S)-3-Hydroxyoctanoyl-CoA + NAD+  (cytosol)

8. 3-hydroxyacyl-CoA dehydratase (3-hydroxyoctanoyl-CoA) (ECOAH3), EC 4.2.1.74
   (S)-3-Hydroxyoctanoyl-CoA ⇌ H2O + Trans-Oct-2-enoyl-CoA  (cytosol)

9. Acyl-CoA dehydrogenase (octanoyl-CoA) (ACOAD3f), EC 1.3.99.3
   FAD + Octanoyl-CoA (n-C8:0CoA) ⇌ FADH2 + Trans-Oct-2-enoyl-CoA  (cytosol)

10. Acetyl-CoA carboxylase (ACCOAC), EC 6.4.1.2
   Acetyl-CoA + ATP + Bicarbonate → ADP + H+ + Malonyl-CoA + Phosphate  (cytosol)
   Genes: WP_006702537.1 and WP_006702539.1 and WP_006702540.1 and WP_006702541.1

11. Malonyl-CoA-ACP transacylase (MCOATA), EC 2.3.1.86
   Acyl carrier protein + Malonyl-CoA ⇌ CoA + Malonyl-[acyl-carrier protein]  (cytosol)
   Genes: WP_006702534.1 or (WP_006702534.1 and WP_006703534.1)

12. Beta-ketoacyl-ACP synthase (KAS14), EC 2.3.1.86
   Acetyl-ACP + H+ + Malonyl-[acyl-carrier protein] → Acyl carrier protein + Acetoacetyl-ACP + CO2  (cytosol)
   Genes: WP_006702536.1

13. Acetyl-CoA ACP transacylase (ACOATA), EC 2.3.1.86
   Acyl carrier protein + Acetyl-CoA ⇌ Acetyl-ACP + CoA  (cytosol)
   Genes: WP_006702531.1 and WP_006703534.1

14. Beta-ketoacyl-ACP synthase (2) (KAS15), EC 2.3.1.180
   Acetyl-CoA + H+ + Malonyl-[acyl-carrier protein] → Acetoacetyl-ACP + CO2 + CoA  (cytosol)
   Genes: WP_006702531.1

15. Acyl-CoA dehydrogenase (butanoyl-CoA) (ACOAD1f), EC 1.3.99.3
   Butanoyl-CoA + FAD ⇌ Crotonoyl-CoA + FADH2  (cytosol)

16. Acyl-CoA dehydrogenase (octadecanoyl-CoA) (ACOAD8f)
   FAD + Stearoyl-CoA (n-C18:0CoA) ⇌ FADH2 + Trans-Octadec-2-enoyl-CoA  (cytosol)

17. 3-cis-2-trans-enoyl-CoA isomerase (CTECOAI8), EC 5.3.3.8
   Octadecenoyl-CoA (n-C18:1CoA) ⇌ Trans-Octadec-2-enoyl-CoA  (cytosol)

Genes: WP_006702537.1, WP_006702539.1, WP_006702540.1, WP_006702541.1, WP_006702531.1, WP_006703534.1, WP_006702536.1, WP_006702534.1